Alanine, aspartate and glutamate metabolism in Gardnerella vaginalis
Subsystem of 2702.435 (emmamglass/bacterialvaginosis_interactions), a genome-scale metabolic model of Gardnerella vaginalis. It holds 9 reactions and 13 genes.
The model file names no subsystems; reactions are grouped by the subsystem or pathway that their identifiers have in BiGG, VMH, KEGG or MetaCyc, so a group may be only a fragment of its pathway.
Gene identifiers with a prefix, such as gvg:HMPREF0421_20588, appear to be sequence matches in KEGG and can belong to other species.

1. ARGSS (rxn27717_c), EC 6.3.4.5
   Citrulline + ATP + L-Aspartate => PPi + AMP + 2 H+ + L-Argininosuccinate  (cytosol)
   Genes: gvg:HMPREF0421_20588

2. 2-(Nomega-L-arginino)succinate arginine-lyase (fumarate-forming) (rxn27716_c), EC 4.3.2.1
   L-Argininosuccinate <=> L-Arginine + Fumarate  (cytosol)
   Genes: gvg:HMPREF0421_20589

3. GLUN (rxn30680_c), EC 3.5.1.2, 3.5.1.38, 6.3.5.4
   H2O + L-Glutamine => NH3 + L-Glutamate  (cytosol)
   Genes: gvg:HMPREF0421_20758 or haxi:HAALTHF_04080n or gvh:HMPREF9231_0807

4. Glucosamine--Fructose-6-Phosphate Aminotransferase (Isomerizing) (rxn32371_c), EC 2.6.1.16
   D-fructose-6-phosphate + L-Glutamine <=> D-Glucosamine phosphate + L-Glutamate  (cytosol)
   Genes: gvg:HMPREF0421_20924

5. GOGAT (rxn27889_c), EC 1.4.1.13
   NADP + 2 L-Glutamate <=> NADPH + 2-Oxoglutarate + L-Glutamine + H+  (cytosol)
   Genes: dps:DP0632 or pho:PH0876

6. Glutamate Dehydrogenase 2 (rxn27887_c), EC 1.4.1.3, 1.4.1.4
   H2O + NADP + L-Glutamate <=> NADPH + NH3 + 2-Oxoglutarate + H+  (cytosol)
   Genes: dps:DP0632 or pho:PH0876

7. ALT (rxn38029_c), EC 2.6.1.2
   2-Oxoglutarate + L-Alanine <=> Pyruvate + L-Glutamate  (cytosol)
   Genes: gvh:HMPREF9231_0108 or gvg:HMPREF0421_20798

8. 2-oxoglutarate-glutamate aminotransferase (rxn30355_c), EC 2.6.1.1
   2-Oxoglutarate + L-Aspartate <=> L-Glutamate + Oxaloacetate  (cytosol)
   Genes: gvh:HMPREF9231_1230

9. Glutamate-Ammonia Ligase (rxn19836_c), EC 6.3.1.2
   ATP + NH3 + L-Glutamate => ADP + Phosphate + L-Glutamine + H+  (cytosol)
   Genes: gvg:HMPREF0421_20432 or gvg:HMPREF0421_20521

Genes: gvg:HMPREF0421_20758, haxi:HAALTHF_04080n, gvh:HMPREF9231_0807, gvg:HMPREF0421_20924, dps:DP0632, pho:PH0876, gvg:HMPREF0421_20589, gvh:HMPREF9231_0108, gvg:HMPREF0421_20798, gvh:HMPREF9231_1230, gvg:HMPREF0421_20432, gvg:HMPREF0421_20521, gvg:HMPREF0421_20588